AGORA2 Salmonella enterica subsp enterica serovar Typhimurium str STm3: Nucleotide salvage pathway
Organism: Salmonella enterica subsp enterica serovar Typhimurium str STm3
4 reactions and 6 genes.

- Adenine + 5-Phospho-alpha-D-ribose 1-diphosphate -> AMP + Diphosphate in the cytosol. Adenine Phosphoribosyltransferase (EC 2.4.2.7, 2.4.2.8), encoded by WP_000127350.1 or B573_RS29835. Rhea 16612; KEGG R00190; MetaNetX MNXR95482.
- Guanine + 5-Phospho-alpha-D-ribose 1-diphosphate -> GMP + Diphosphate in the cytosol. Guanine Phosphoribosyltransferase (EC 2.4.2.22, 2.4.2.7, 2.4.2.8), encoded by B573_RS32440 or B573_RS38495. Rhea 25427; KEGG R01229; MetaNetX MNXR100409.
- Hypoxanthine + 5-Phospho-alpha-D-ribose 1-diphosphate -> IMP + Diphosphate in the cytosol. Hypoxanthine Phosphoribosyltransferase (Hypoxanthine) (EC 2.4.2.8), encoded by B573_RS32440. Rhea 17976; KEGG R01132; MetaNetX MNXR100752.
- 5-Phospho-alpha-D-ribose 1-diphosphate + uracil -> Diphosphate + UMP in the cytosol. uracil phosphoribosyltransferase (EC 2.4.2.9), encoded by unknown gene and (WP_000706208.1 or B573_RS35930). KEGG R00966; MetaNetX MNXR105142.

Genes: WP_000127350.1, B573_RS29835, B573_RS32440, B573_RS38495, WP_000706208.1, B573_RS35930